Arginine and proline metabolism in Staphylococcus aureus (strain TW20 / 0582)
Subsystem of Path2Models BMID000000142625, a genome-scale metabolic model of Staphylococcus aureus (strain TW20 / 0582). It holds 36 reactions and 26 genes.
The model assigns no subsystems; reactions are grouped by the KEGG pathway of their KEGG reaction, so a group may be only a fragment of its pathway. Arrows are two-way because the pipeline did not curate directions.

- H(+) + L-glutamine zwitterion + ADP + phosphate <-> NH4(+) + ATP + L-glutamate in the intracellular. L-Glutamate:ammonia ligase (ADP-forming) (EC 6.3.1.2), encoded by SATW20_13020. KEGG R00253.
- H2O + NAD(+) + L-glutamate <-> H(+) + NADH(2-) + NH4(+) + 2-oxoglutarate in the intracellular. L-glutamate:NAD+ oxidoreductase (deaminating) (EC 1.4.1.2, 1.4.1.3, 1.4.1.4), encoded by SATW20_09580 or SATW20_05400 or SATW20_05410. KEGG R00243.
- L-ornithinium(1+) + 2-oxoglutarate <-> L-glutamic 5-semialdehyde zwitterion + L-glutamate in the intracellular. L-Ornithine:2-oxo-acid aminotransferase (EC 2.6.1.13), encoded by SATW20_01950 or SATW20_09570. KEGG R00667.
- H2O + L-glutamic 5-semialdehyde zwitterion + NAD(+) <-> 2 H(+) + NADH(2-) + L-glutamate in the intracellular. L-Glutamate 5-semialdehyde:NAD+ oxidoreductase (EC 1.5.1.12), encoded by SATW20_26760. KEGG R00245.
- 2 H2O + (S)-1-pyrroline-5-carboxylate + NAD(+) <-> H(+) + NADH(2-) + L-glutamate in the intracellular. (S)-1-pyrroline-5-carboxylate:NAD+ oxidoreductase (EC 1.5.1.-, 1.5.1.12), encoded by SATW20_26760. KEGG R00707.
- 2 H2O + (S)-1-pyrroline-5-carboxylate + NADP(+) <-> H(+) + NADPH + L-glutamate in the intracellular. (S)-1-pyrroline-5-carboxylate:NADP+ oxidoreductase (EC 1.5.1.12), encoded by SATW20_26760. KEGG R00708.
- H(+) + CoA + N-acetyl-L-glutamate(2-) <-> acetyl-CoA(4-) + L-glutamate in the intracellular. acetyl-CoA:L-glutamate N-acetyltransferase (EC 2.1.4.1, 2.3.1.1), encoded by SATW20_01930. KEGG R00259.
- L-ornithinium(1+) + N-acetyl-L-glutamate(2-) <-> N(2)-acetyl-L-ornithine zwitterion + L-glutamate in the intracellular. N2-Acetyl-L-ornithine:L-glutamate N-acetyltransferase (EC 2.3.1.35), encoded by SATW20_01930. KEGG R02282.
- H2O + N(2)-acetyl-L-ornithine zwitterion <-> L-ornithinium(1+) + acetate in the intracellular. N2-Acetyl-L-ornithine amidohydrolase (EC 3.5.1.14, 3.5.1.16), encoded by SATW20_01930. KEGG R00669.
- H(+) + L-citrulline zwitterion + phosphate <-> L-ornithinium(1+) + carbamoyl phosphate(2-) in the intracellular. Carbamoyl-phosphate:L-ornithine carbamoyltransferase (EC 2.1.3.3), encoded by SATW20_11610 or SATW20_27720. KEGG R01398.
- H2O + L-argininium(1+) <-> L-ornithinium(1+) + urea in the intracellular. L-Arginine amidinohydrolase (EC 3.5.3.1), encoded by SATW20_22990. KEGG R00551.
- L-ornithinium(1+) <-> L-proline + NH4(+) in the intracellular. L-ornithine ammonia-lyase (cyclizing; L-proline-forming) (EC 4.3.1.12), encoded by SATW20_01290. KEGG R00671.
- 2 H(+) + urea + H2O <-> CO(2) + 2 NH4(+) in the intracellular. Urea amidohydrolase (EC 3.5.1.5), encoded by SATW20_24190 or SATW20_24200 or SATW20_24210. KEGG R00131.
- 2 H(+) + carbamoyl phosphate(2-) + ADP <-> CO(2) + NH4(+) + ATP in the intracellular. ATP:carbamate phosphotransferase (EC 2.7.2.2), encoded by SATW20_11620 or SATW20_27700. KEGG R00150.
- 3 H(+) + carbamoyl phosphate(2-) + 2 ADP + phosphate <-> CO(2) + NH4(+) + H2O + 2 ATP in the intracellular. Carbon-dioxide:ammonia ligase (ADP-forming,carbamate-phosphorylating) (EC 6.3.4.16), encoded by SATW20_11620 or SATW20_27700. KEGG R00149.
- H2O + L-argininium(1+) <-> NH4(+) + L-citrulline zwitterion in the intracellular. L-Arginine iminohydrolase (EC 3.5.3.15, 3.5.3.6), encoded by SATW20_27730 or SATW20_19090. KEGG R00552.
- H(+) + diphosphate(3-) + AMP + (N(omega)-L-arginino)succinate(1-) <-> L-citrulline zwitterion + ATP + L-aspartate(1-) in the intracellular. L-Citrulline:L-aspartate ligase (AMP-forming) (EC 6.3.4.5), encoded by SATW20_09610. KEGG R01954.
- H(+) + 2 H2O + 2 L-citrulline zwitterion + 2 nitric oxide + NADP(+) <-> 2 H(+) + 2 N(omega)-hydroxyarginine + 2 dioxygen + NADPH in the intracellular. N-(omega)-Hydroxyarginine,NADPH:oxygen oxidoreductase (nitric-oxide-forming) (EC 1.14.13.165, 1.14.13.39), encoded by SATW20_19090. KEGG R00111.
- H(+) + dioxygen + NADPH + L-argininium(1+) <-> H(+) + N(omega)-hydroxyarginine + H2O + NADP(+) in the intracellular. L-Arginine,NADPH:oxygen oxidoreductase (N-(omega)-hydroxyarginine-forming) (EC 1.14.13.165, 1.14.13.39), encoded by SATW20_19090. KEGG R00558.
- H(+) + N-acetyl-L-gamma-glutamyl phosphate(3-) + NADPH <-> 2-acetamido-5-oxopentanoate + NADP(+) + phosphate in the intracellular. N-acetyl-L-glutamate-5-semialdehyde:NADP+ 5-oxidoreductase (phosphrylating) (EC 1.2.1.38), encoded by SATW20_01940. KEGG R03443.
- 2 H(+) + (S)-1-pyrroline-5-carboxylate + NADPH <-> L-proline + NADP(+) in the intracellular. L-Proline:NADP+ 5-oxidoreductase (EC 1.5.1.2), encoded by SATW20_15010 or SATW20_17570. KEGG R01251.
- H(+) + H(+) + NADPH + 1-pyrroline-3-hydroxy-5-carboxylate <-> NADP(+) + trans-4-hydroxy-L-proline zwitterion in the intracellular. trans-4-Hydroxy-L-proline:NADP+ 5-oxidoreductase (EC 1.5.1.12, 1.5.1.2), encoded by SATW20_15010. KEGG R03293.
- H(+) + H(+) + NADH(2-) + 1-pyrroline-3-hydroxy-5-carboxylate <-> NAD(+) + trans-4-hydroxy-L-proline zwitterion in the intracellular. trans-4-Hydroxy-L-proline:NAD+ 5-oxidoreductase (EC 1.5.1.12, 1.5.1.2), encoded by SATW20_15010. KEGG R03291.
- H(+) + FADH2 + 1-pyrroline-3-hydroxy-5-carboxylate <-> trans-4-hydroxy-L-proline zwitterion + FAD in the intracellular. trans-4-Hydroxy-L-proline:(acceptor) oxidoreductase (EC 1.5.-.-, 1.5.1.12, 1.5.99.8), encoded by SATW20_15010. KEGG R03295.
- H(+) + H(+) + NADH(2-) + (S)-1-pyrroline-5-carboxylate <-> L-proline + NAD(+) in the intracellular. L-Proline:NAD+ 5-oxidoreductase (EC 1.5.1.2, 1.5.99.8), encoded by SATW20_15010 or SATW20_17570. KEGG R01248.
- 2 H2O + NAD(+) + 1-pyrroline-3-hydroxy-5-carboxylate <-> H(+) + NADH(2-) + 4-hydroxy-L-glutamate(1-) in the intracellular. L-1-Pyrroline-3-hydroxy-5-carboxylate:NAD+ oxidoreductase (EC 1.5.1.-, 1.5.1.12), encoded by SATW20_26760. KEGG R04444.
- 2 H2O + NADP(+) + 1-pyrroline-3-hydroxy-5-carboxylate <-> H(+) + 4-hydroxy-L-glutamate(1-) + NADPH in the intracellular. L-1-Pyrroline-3-hydroxy-5-carboxylate:NADP+ oxidoreductase (EC 1.5.1.12), encoded by SATW20_26760. KEGG R04445.
- H2O + L-4-hydroxyglutamate semialdehyde + NAD(+) <-> 2 H(+) + NADH(2-) + 4-hydroxy-L-glutamate(1-) in the intracellular. L-erythro-4-Hydroxyglutamate:NAD+ oxidoreductase (EC 1.5.1.12, 1.5.99.8), encoded by SATW20_26760 or SATW20_17570. KEGG R05051.
- 4-hydroxy-L-glutamate(1-) + oxaloacetate <-> D-4-hydroxy-2-oxoglutarate + D-aspartate(1-) in the intracellular. D-Aspartate:2-oxoglutarate aminotransferase (EC 2.6.1.21), encoded by SATW20_17400. KEGG R05053.
- 2-oxoglutarate + 4-hydroxy-L-glutamate(1-) <-> L-glutamate + D-4-hydroxy-2-oxoglutarate in the intracellular. L-erythro-4-hydroxyglutamate:2-oxoglutarate aminotransferase (EC 2.6.1.1, 2.6.1.23), encoded by SATW20_17400. KEGG R05052.
- H2O + L-glutamine zwitterion <-> NH4(+) + L-glutamate in the intracellular. L-Glutamine amidohydrolase (EC 1.4.1.13, 1.4.7.1, 3.5.1.2, 3.5.1.38, 4.3.3.6, 6.3.5.4, 6.3.5.5), encoded by SATW20_13020. KEGG R00256.
- H2O + NADP(+) + L-glutamate <-> H(+) + NH4(+) + 2-oxoglutarate + NADPH in the intracellular. L-Glutamate:NADP+ oxidoreductase (deaminating) (EC 1.4.1.13, 1.4.1.2, 1.4.1.3, 1.4.1.4), encoded by SATW20_05400 or SATW20_05410 or SATW20_09580. KEGG R00248.
- H(+) + AH2 + (S)-1-pyrroline-5-carboxylate <-> L-proline + an oxidized electron acceptor in the intracellular. L-proline:(acceptor) oxidoreductase (EC 1.5.99.8), encoded by SATW20_17570 or SATW20_15010. KEGG R01253.
- 4 H2O + 2 L-citrulline zwitterion + 2 nitric oxide + 3 NADP(+) <-> H(+) + 4 dioxygen + 3 NADPH + 2 L-argininium(1+) in the intracellular. L-Arginine,NADPH:oxygen oxidoreductase (nitric-oxide-forming) (EC 1.14.13.165, 1.14.13.39), encoded by SATW20_19090 or SATW20_27730. KEGG R00557.
- L-argininium(1+) + fumarate(2-) <-> (N(omega)-L-arginino)succinate(1-) in the intracellular. 2-(Nomega-L-arginino)succinate arginine-lyase (fumarate-forming) (EC 4.3.2.1), encoded by SATW20_09600. KEGG R01086.
- ATP + N-acetyl-L-glutamate(2-) <-> N-acetyl-L-gamma-glutamyl phosphate(3-) + ADP in the intracellular. ATP:N-acetyl-L-glutamate 5-phosphotransferase (EC 2.7.2.8), encoded by SATW20_01920. KEGG R02649.

Genes: SATW20_24190, SATW20_24200, SATW20_24210, SATW20_11620, SATW20_27700, SATW20_09610, SATW20_09600, SATW20_09580, SATW20_05400, SATW20_05410, SATW20_13020, SATW20_26760, SATW20_11610, SATW20_27720, SATW20_22990, SATW20_01930, SATW20_01920, SATW20_01940, SATW20_01950, SATW20_09570, SATW20_15010, SATW20_17570, SATW20_17400, SATW20_19090, SATW20_27730, SATW20_01290